# De Novo Triacylglycerol Biosynthesis TG(18:2(9Z,12Z)/24:1(15Z)/20:4(8Z,11Z,14Z,17Z)) (SMP0156754)

Organism: Bos taurus
Category: Metabolite Pathway / Metabolic
Propagated by homology from SMP0024285

## Summary
A triglyceride (TG, triacylglycerol, TAG, or triacylglyceride) is an ester derived from glycerol and three fatty acids. Triglycerides are the main constituents of body fat in humans and other animals, as well as vegetable fat. They are also present in the blood to enable the bidirectional transference of adipose fat and blood glucose from the liver, and are a major component of human skin oils. (Wikipedia) De novo biosynthesis of triglycerides is also known as the phosphatidic acid pathway, and it is mainly associated with the liver and adipose tissue. All membrane-localized enzymes are coloured dark green in the image. First, dihydroxyacetone phosphate (or glycerone phosphate) from glycolysis is used by the cytosolic enzyme glycerol-3-phosphate dehydrogenase [NAD(+)] to synthesize sn-glycerol 3-phosphate. Second, the mitochondrial outer membrane enzyme glycerol-3-phosphate acyltransferase esterifies an acyl-group to the sn-1 position of sn-glycerol 3-phosphate to form 1-acyl-sn-glycerol 3-phosphate (lysophosphatidic acid or LPA). The next three steps are localized to the endoplasmic reticulum membrane. The enzyme 1-acyl-sn-glycerol-3-phosphate acyltransferase converts LPA into phosphatidic acid (1,2-diacyl-sn-glycerol 3-phosphate) by esterifying an acyl-group to the sn-2 position of the glycerol backbone. Next, magnesium-dependent phosphatidate phosphatase catalyzes the conversion of phosphatidic acid into diacylglycerol. Last, the enzyme diacylglycerol O-acyltransferase synthesizes triacylglycerol from diacylglycerol and a fatty acyl-CoA.

## Reactions among these elements
1. Dihydroxyacetone phosphate + NADH => Glycerol 3-phosphate + NAD; catalysed by Glycerol-3-phosphate dehydrogenase [NAD(+)], cytoplasmic (GPD1)
2. Linoleoyl-CoA + Glycerol 3-phosphate => Coenzyme A + LysoPA(18:2(9Z,12Z)/0:0); catalysed by Glycerol-3-phosphate acyltransferase (GNPAT), glycerol-3-phosphate acyltransferase
3. LysoPA(18:2(9Z,12Z)/0:0) + Nervonoyl-CoA => Coenzyme A + PA(18:2(9Z,12Z)/24:1(15Z)); catalysed by 1-Acyl-sn-glycerol-3-phosphate acyltransferase (AGPAT1)
4. PA(18:2(9Z,12Z)/24:1(15Z)) + Water => DG(18:2(9Z,12Z)/24:1(15Z)/0:0) + Phosphate; catalysed by Phosphatidate phosphatase
5. DG(18:2(9Z,12Z)/24:1(15Z)/0:0) + Eicosatetraenoyl-CoA => TG(18:2(9Z,12Z)/24:1(15Z)/20:4(8Z,11Z,14Z,17Z)) + Coenzyme A; catalysed by Diacylglycerol O-acyltransferase

## Proteins
Glycerol-3-phosphate dehydrogenase [NAD(+)], cytoplasmic (GPD1, Q5EA88)

## Metabolites
Coenzyme A; DG(18:2(9Z,12Z)/24:1(15Z)/0:0); Dihydroxyacetone phosphate; Eicosatetraenoyl-CoA; Glycerol 3-phosphate; Hydrogen Ion; Linoleoyl-CoA; LysoPA(18:2(9Z,12Z)/0:0); NAD; NADH; Nervonoyl-CoA; PA(18:2(9Z,12Z)/24:1(15Z)); Phosphate; TG(18:2(9Z,12Z)/24:1(15Z)/20:4(8Z,11Z,14Z,17Z)); Water

## References
PMID 16305752, PMID 16276094, PMID 11860120, PMID 19393038, PMID 11827942, PMID 12077321